One subsystem of 1249615.4 (emmamglass/PATHGENN), a genome-scale metabolic model of Mycobacterium tuberculosis K: 4 reactions and 6 genes.
The model file names no subsystems; reactions are grouped by the subsystem or pathway that their identifiers have in BiGG, VMH, KEGG or MetaCyc, so a group may be only a fragment of its pathway.
Identifiers like plut:EI981_01725 are KEGG genes, often of other species, which seem to stand in for this genome's matching genes.

reaction | equation | compartment | EC | gene rule | PMID
L-ascorbate 6-phosphate lactonase | L-Ascorbate 6-phosphate + H2O <=> 3-keto-L-gulonate-6-phosphate | cytosol | 3.1.1.- | plut:EI981_01725 or hru:Halru_1353 | -
D-Glucuronolactone:NAD+ oxidoreductase | Glucurone + 2 H2O + NAD <=> D-Glucarate + NADH + 3 H+ | cytosol | 1.2.1.3 | mtu:Rv0147 or mte:CCDC5079_0710 or mte:CCDC5079_0208 | -
L-Gulono-1,4-Lactone:Oxygen 2-Oxidoreductase | L-Gulonolactone + O2 => L-xylo-Hexulonolactone + H2O2 | cytosol | 1.1.3.8 | riv:Riv7116_6302 | -
rxn00449 | L-Ascorbate + H+ <=> L-xylo-Hexulonolactone | cytosol | 1.1.3.8 | riv:Riv7116_6302 | -

Subsystem: Ascorbate and aldarate metabolism